Valine, leucine and isoleucine degradation in Phocaeicola plebeius DSM 17135
Subsystem of . (ModelSEED/MicrobiomeNotebooks), a genome-scale metabolic model of Phocaeicola plebeius DSM 17135. It holds 6 reactions and 5 genes.
The model file names no subsystems; reactions are grouped by the subsystem or pathway that their identifiers have in BiGG, VMH, KEGG or MetaCyc, so a group may be only a fragment of its pathway.

1. Propanoyl-CoA:carbon-dioxide ligase (ADP-forming) (rxn01355_c0), EC 6.4.1.3
   ATP + Propionyl-CoA + H2CO3 -> ADP + Phosphate + H+ + D-methylmalonyl-CoA  (cytosol)
   Genes: CDLIDF_17275

2. Methylmalonyl-CoA epimerase (rxn01996_c0), EC 5.1.99.1
   L-methylmalonyl-CoA <-> D-methylmalonyl-CoA  (cytosol)
   Genes: CDLIDF_08825

3. L-Isoleucine:2-oxoglutarate aminotransferase (rxn01575_c0), EC 2.6.1.42
   2-Oxoglutarate + L-Isoleucine <-> L-Glutamate + 3MOP  (cytosol)
   Genes: CDLIDF_11050

4. L-Valine:2-oxoglutarate aminotransferase (rxn00903_c0), EC 2.6.1.42, 2.6.1.6
   2-Oxoglutarate + L-Valine <-> L-Glutamate + 3-Methyl-2-oxobutanoate  (cytosol)
   Genes: CDLIDF_11050

5. L-Leucine:2-oxoglutarate aminotransferase (rxn00806_c0), EC 2.6.1.42, 2.6.1.6, 2.6.1.67
   2-Oxoglutarate + L-Leucine <-> L-Glutamate + 4MOP  (cytosol)
   Genes: CDLIDF_11050

6. (R)-Methylmalonyl-CoA CoA-carbonylmutase (rxn00602_c0), EC 5.4.99.2
   Succinyl-CoA -> L-methylmalonyl-CoA  (cytosol)
   Genes: CDLIDF_01065 and CDLIDF_01060 and CDLIDF_01065